Pathway: Fatty acid metabolism - Xanthomonas hydrangeae
KEGG pathway xhd01212
Organism: Xanthomonas hydrangeae (Prokaryotes > Bacteria > other Gammaproteobacteria > Xanthomonas)
The steps and any description are KEGG's general ones. This genome's genes are matched to them by orthology.
Class: Pathway map

[Fatty acid biosynthesis, elongation (module M00083, complete in this genome)]
1. Acetyl-[acyl-carrier protein] + Malonyl-[acyl-carrier protein] => Acetoacetyl-[acp]. Acetyl-[acyl-carrier protein] + Malonyl-[acyl-carrier protein] <=> Acetoacetyl-[acp] + CO2 + Acyl-carrier protein (R04355, EC 2.3.1.179, 2.3.1.41). Catalysed by 3-oxoacyl-[acyl-carrier-protein] synthase I: fabB (LMG31886_37130), LMG31886_42090; 3-oxoacyl-[acyl-carrier-protein] synthase II: fabF (LMG31886_32210).
2. Acetoacetyl-[acp] => (3R)-3-Hydroxybutanoyl-[acyl-carrier protein]. (3R)-3-Hydroxybutanoyl-[acyl-carrier protein] + NADP+ <=> Acetoacetyl-[acp] + NADPH + H+ (R04533, EC 1.1.1.100). Catalysed by 3-oxoacyl-[acyl-carrier protein] reductase: fabG_2 (LMG31886_04330), fabG_5 (LMG31886_32230), fabG_7 (LMG31886_42140).
3. (3R)-3-Hydroxybutanoyl-[acyl-carrier protein] => But-2-enoyl-[acyl-carrier protein]. (3R)-3-Hydroxybutanoyl-[acyl-carrier protein] <=> But-2-enoyl-[acyl-carrier protein] + H2O (R04428, EC 4.2.1.59). Catalysed by 3-hydroxyacyl-[acyl-carrier protein] dehydratase / trans-2-decenoyl-[acyl-carrier protein] isomerase: fabA (LMG31886_37120); 3-hydroxyacyl-[acyl-carrier-protein] dehydratase: fabZ (LMG31886_29020).
4. But-2-enoyl-[acyl-carrier protein] => Butyryl-[acp]. Butyryl-[acp] + NAD+ <=> But-2-enoyl-[acyl-carrier protein] + NADH + H+ (R04429, EC 1.3.1.9). Catalysed by enoyl-[acyl-carrier protein] reductase / trans-2-enoyl-CoA reductase (NAD+): fabV (LMG31886_01270).
5. Butyryl-[acp] + Malonyl-[acyl-carrier protein] => 3-Oxohexanoyl-[acp]. Butyryl-[acp] + Malonyl-[acyl-carrier protein] <=> 3-Oxohexanoyl-[acp] + CO2 + Acyl-carrier protein (R04952, EC 2.3.1.179, 2.3.1.41). Catalysed by 3-oxoacyl-[acyl-carrier-protein] synthase I: fabB, LMG31886_42090; 3-oxoacyl-[acyl-carrier-protein] synthase II: fabF.
6. 3-Oxohexanoyl-[acp] => (3R)-3-Hydroxyhexanoyl-[acyl-carrier protein]. (3R)-3-Hydroxyhexanoyl-[acyl-carrier protein] + NADP+ <=> 3-Oxohexanoyl-[acp] + NADPH + H+ (R04953, EC 1.1.1.100). Catalysed by 3-oxoacyl-[acyl-carrier protein] reductase: fabG_2, fabG_5, fabG_7.
7. (3R)-3-Hydroxyhexanoyl-[acyl-carrier protein] => trans-Hex-2-enoyl-[acp]. (3R)-3-Hydroxyhexanoyl-[acyl-carrier protein] <=> trans-Hex-2-enoyl-[acp] + H2O (R04954, EC 4.2.1.59). Catalysed by 3-hydroxyacyl-[acyl-carrier protein] dehydratase / trans-2-decenoyl-[acyl-carrier protein] isomerase: fabA; 3-hydroxyacyl-[acyl-carrier-protein] dehydratase: fabZ.
8. trans-Hex-2-enoyl-[acp] => Hexanoyl-[acp]. Hexanoyl-[acp] + NAD+ <=> trans-Hex-2-enoyl-[acp] + NADH + H+ (R04955, EC 1.3.1.9). Catalysed by enoyl-[acyl-carrier protein] reductase / trans-2-enoyl-CoA reductase (NAD+): fabV.
9. Hexanoyl-[acp] + Malonyl-[acyl-carrier protein] => 3-Oxooctanoyl-[acp]. Hexanoyl-[acp] + Malonyl-[acyl-carrier protein] <=> 3-Oxooctanoyl-[acp] + CO2 + Acyl-carrier protein (R04957, EC 2.3.1.179, 2.3.1.41). Catalysed by 3-oxoacyl-[acyl-carrier-protein] synthase I: fabB, LMG31886_42090; 3-oxoacyl-[acyl-carrier-protein] synthase II: fabF.
10. 3-Oxooctanoyl-[acp] => (3R)-3-Hydroxyoctanoyl-[acyl-carrier protein]. (3R)-3-Hydroxyoctanoyl-[acyl-carrier protein] + NADP+ <=> 3-Oxooctanoyl-[acp] + NADPH + H+ (R04536, EC 1.1.1.100). Catalysed by 3-oxoacyl-[acyl-carrier protein] reductase: fabG_2, fabG_5, fabG_7.
11. (3R)-3-Hydroxyoctanoyl-[acyl-carrier protein] => trans-Oct-2-enoyl-[acp]. (3R)-3-Hydroxyoctanoyl-[acyl-carrier protein] <=> trans-Oct-2-enoyl-[acp] + H2O (R04537, EC 4.2.1.59). Catalysed by 3-hydroxyacyl-[acyl-carrier protein] dehydratase / trans-2-decenoyl-[acyl-carrier protein] isomerase: fabA; 3-hydroxyacyl-[acyl-carrier-protein] dehydratase: fabZ.
12. trans-Oct-2-enoyl-[acp] => Octanoyl-[acp]. Octanoyl-[acp] + NAD+ <=> trans-Oct-2-enoyl-[acp] + NADH + H+ (R04958, EC 1.3.1.9). Catalysed by enoyl-[acyl-carrier protein] reductase / trans-2-enoyl-CoA reductase (NAD+): fabV.
13. Octanoyl-[acp] + Malonyl-[acyl-carrier protein] => 3-Oxodecanoyl-[acp]. Octanoyl-[acp] + Malonyl-[acyl-carrier protein] <=> 3-Oxodecanoyl-[acp] + CO2 + Acyl-carrier protein (R04960, EC 2.3.1.179, 2.3.1.41). Catalysed by 3-oxoacyl-[acyl-carrier-protein] synthase I: fabB, LMG31886_42090; 3-oxoacyl-[acyl-carrier-protein] synthase II: fabF.
14. 3-Oxodecanoyl-[acp] => (3R)-3-Hydroxydecanoyl-[acyl-carrier protein]. (3R)-3-Hydroxydecanoyl-[acyl-carrier protein] + NADP+ <=> 3-Oxodecanoyl-[acp] + NADPH (R04534, EC 1.1.1.100). Catalysed by 3-oxoacyl-[acyl-carrier protein] reductase: fabG_2, fabG_5, fabG_7.
15. (3R)-3-Hydroxydecanoyl-[acyl-carrier protein] => trans-Dec-2-enoyl-[acp]. (3R)-3-Hydroxydecanoyl-[acyl-carrier protein] <=> trans-Dec-2-enoyl-[acp] + H2O (R04535, EC 4.2.1.59). Catalysed by 3-hydroxyacyl-[acyl-carrier protein] dehydratase / trans-2-decenoyl-[acyl-carrier protein] isomerase: fabA; 3-hydroxyacyl-[acyl-carrier-protein] dehydratase: fabZ.
16. trans-Dec-2-enoyl-[acp] => Decanoyl-[acp]. Decanoyl-[acp] + NAD+ <=> trans-Dec-2-enoyl-[acp] + NADH + H+ (R04961, EC 1.3.1.9). Catalysed by enoyl-[acyl-carrier protein] reductase / trans-2-enoyl-CoA reductase (NAD+): fabV.
17. Decanoyl-[acp] + Malonyl-[acyl-carrier protein] => 3-Oxododecanoyl-[acp]. Decanoyl-[acp] + Malonyl-[acyl-carrier protein] <=> 3-Oxododecanoyl-[acp] + CO2 + Acyl-carrier protein (R04963, EC 2.3.1.179, 2.3.1.41). Catalysed by 3-oxoacyl-[acyl-carrier-protein] synthase I: fabB, LMG31886_42090; 3-oxoacyl-[acyl-carrier-protein] synthase II: fabF.
18. 3-Oxododecanoyl-[acp] => (3R)-3-Hydroxydodecanoyl-[acyl-carrier protein]. (3R)-3-Hydroxydodecanoyl-[acyl-carrier protein] + NADP+ <=> 3-Oxododecanoyl-[acp] + NADPH + H+ (R04964, EC 1.1.1.100). Catalysed by 3-oxoacyl-[acyl-carrier protein] reductase: fabG_2, fabG_5, fabG_7.
19. (3R)-3-Hydroxydodecanoyl-[acyl-carrier protein] => trans-Dodec-2-enoyl-[acp]. (3R)-3-Hydroxydodecanoyl-[acyl-carrier protein] <=> trans-Dodec-2-enoyl-[acp] + H2O (R04965, EC 4.2.1.59). Catalysed by 3-hydroxyacyl-[acyl-carrier protein] dehydratase / trans-2-decenoyl-[acyl-carrier protein] isomerase: fabA; 3-hydroxyacyl-[acyl-carrier-protein] dehydratase: fabZ.
20. trans-Dodec-2-enoyl-[acp] => Dodecanoyl-[acyl-carrier protein]. Dodecanoyl-[acyl-carrier protein] + NAD+ <=> trans-Dodec-2-enoyl-[acp] + NADH + H+ (R04724, EC 1.3.1.9). Catalysed by enoyl-[acyl-carrier protein] reductase / trans-2-enoyl-CoA reductase (NAD+): fabV.
21. Dodecanoyl-[acyl-carrier protein] + Malonyl-[acyl-carrier protein] => 3-Oxotetradecanoyl-[acp]. Dodecanoyl-[acyl-carrier protein] + Malonyl-[acyl-carrier protein] <=> 3-Oxotetradecanoyl-[acp] + CO2 + Acyl-carrier protein (R04726, EC 2.3.1.179, 2.3.1.41). Catalysed by 3-oxoacyl-[acyl-carrier-protein] synthase I: fabB, LMG31886_42090; 3-oxoacyl-[acyl-carrier-protein] synthase II: fabF.
22. 3-Oxotetradecanoyl-[acp] => (3R)-3-Hydroxytetradecanoyl-[acyl-carrier protein]. (3R)-3-Hydroxytetradecanoyl-[acyl-carrier protein] + NADP+ <=> 3-Oxotetradecanoyl-[acp] + NADPH + H+ (R04566, EC 1.1.1.100). Catalysed by 3-oxoacyl-[acyl-carrier protein] reductase: fabG_2, fabG_5, fabG_7.
23. (3R)-3-Hydroxytetradecanoyl-[acyl-carrier protein] => trans-Tetradec-2-enoyl-[acp]. (3R)-3-Hydroxytetradecanoyl-[acyl-carrier protein] <=> trans-Tetradec-2-enoyl-[acp] + H2O (R04568, EC 4.2.1.59). Catalysed by 3-hydroxyacyl-[acyl-carrier protein] dehydratase / trans-2-decenoyl-[acyl-carrier protein] isomerase: fabA; 3-hydroxyacyl-[acyl-carrier-protein] dehydratase: fabZ.
24. trans-Tetradec-2-enoyl-[acp] => Tetradecanoyl-[acp]. Tetradecanoyl-[acp] + NAD+ <=> trans-Tetradec-2-enoyl-[acp] + NADH + H+ (R04966, EC 1.3.1.9). Catalysed by enoyl-[acyl-carrier protein] reductase / trans-2-enoyl-CoA reductase (NAD+): fabV.
25. Tetradecanoyl-[acp] + Malonyl-[acyl-carrier protein] => 3-Oxohexadecanoyl-[acp]. Tetradecanoyl-[acp] + Malonyl-[acyl-carrier protein] <=> 3-Oxohexadecanoyl-[acp] + CO2 + Acyl-carrier protein (R04968, EC 2.3.1.179, 2.3.1.41). Catalysed by 3-oxoacyl-[acyl-carrier-protein] synthase I: fabB, LMG31886_42090; 3-oxoacyl-[acyl-carrier-protein] synthase II: fabF.
26. 3-Oxohexadecanoyl-[acp] => (3R)-3-Hydroxypalmitoyl-[acyl-carrier protein]. (3R)-3-Hydroxypalmitoyl-[acyl-carrier protein] + NADP+ <=> 3-Oxohexadecanoyl-[acp] + NADPH + H+ (R04543, EC 1.1.1.100). Catalysed by 3-oxoacyl-[acyl-carrier protein] reductase: fabG_2, fabG_5, fabG_7.
27. (3R)-3-Hydroxypalmitoyl-[acyl-carrier protein] => trans-Hexadec-2-enoyl-[acp]. (3R)-3-Hydroxypalmitoyl-[acyl-carrier protein] <=> trans-Hexadec-2-enoyl-[acp] + H2O (R04544, EC 4.2.1.59). Catalysed by 3-hydroxyacyl-[acyl-carrier protein] dehydratase / trans-2-decenoyl-[acyl-carrier protein] isomerase: fabA; 3-hydroxyacyl-[acyl-carrier-protein] dehydratase: fabZ.
28. trans-Hexadec-2-enoyl-[acp] => Hexadecanoyl-[acp]. Hexadecanoyl-[acp] + NAD+ <=> trans-Hexadec-2-enoyl-[acp] + NADH + H+ (R04969, EC 1.3.1.9). Catalysed by enoyl-[acyl-carrier protein] reductase / trans-2-enoyl-CoA reductase (NAD+): fabV.

[beta-Oxidation (module M00087, complete in this genome)]
1. Palmitoyl-CoA => trans-Hexadec-2-enoyl-CoA. Palmitoyl-CoA + FAD <=> trans-Hexadec-2-enoyl-CoA + FADH2 (R01279, EC 1.3.99.-). Catalysed by acyl-CoA dehydrogenase: fadE (LMG31886_12940).
2. trans-Hexadec-2-enoyl-CoA <=> (S)-3-Hydroxyhexadecanoyl-CoA. (S)-3-Hydroxyhexadecanoyl-CoA <=> trans-Hexadec-2-enoyl-CoA + H2O (R04738, EC 4.2.1.17). Catalysed by 3-hydroxyacyl-CoA dehydrogenase / enoyl-CoA hydratase / 3-hydroxybutyryl-CoA epimerase: fadJ (LMG31886_30080).
3. (S)-3-Hydroxyhexadecanoyl-CoA <=> 3-Oxopalmitoyl-CoA. (S)-3-Hydroxyhexadecanoyl-CoA + NAD+ <=> 3-Oxopalmitoyl-CoA + NADH + H+ (R04737, EC 1.1.1.35). Catalysed by 3-hydroxyacyl-CoA dehydrogenase / enoyl-CoA hydratase / 3-hydroxybutyryl-CoA epimerase: fadJ; 3-hydroxyacyl-CoA dehydrogenase: fadN (LMG31886_23030).
4. 3-Oxopalmitoyl-CoA <=> Tetradecanoyl-CoA + Acetyl-CoA. Tetradecanoyl-CoA + Acetyl-CoA <=> CoA + 3-Oxopalmitoyl-CoA (R03991, EC 2.3.1.16). Catalysed by acetyl-CoA acyltransferase: fadA (LMG31886_23040).
5. Tetradecanoyl-CoA => trans-Tetradec-2-enoyl-CoA. Tetradecanoyl-CoA + FAD <=> trans-Tetradec-2-enoyl-CoA + FADH2 (R03990, EC 1.3.99.-). Catalysed by acyl-CoA dehydrogenase: fadE.
6. trans-Tetradec-2-enoyl-CoA <=> (S)-3-Hydroxytetradecanoyl-CoA. (S)-3-Hydroxytetradecanoyl-CoA <=> trans-Tetradec-2-enoyl-CoA + H2O (R04740, EC 4.2.1.17). Catalysed by 3-hydroxyacyl-CoA dehydrogenase / enoyl-CoA hydratase / 3-hydroxybutyryl-CoA epimerase: fadJ.
7. (S)-3-Hydroxytetradecanoyl-CoA <=> 3-Oxotetradecanoyl-CoA. (S)-3-Hydroxytetradecanoyl-CoA + NAD+ <=> 3-Oxotetradecanoyl-CoA + NADH (R04739, EC 1.1.1.35). Catalysed by 3-hydroxyacyl-CoA dehydrogenase / enoyl-CoA hydratase / 3-hydroxybutyryl-CoA epimerase: fadJ; 3-hydroxyacyl-CoA dehydrogenase: fadN.
8. 3-Oxotetradecanoyl-CoA <=> Lauroyl-CoA + Acetyl-CoA. Lauroyl-CoA + Acetyl-CoA <=> CoA + 3-Oxotetradecanoyl-CoA (R03858, EC 2.3.1.16). Catalysed by acetyl-CoA acyltransferase: fadA.
9. Lauroyl-CoA => 2-trans-Dodecenoyl-CoA. Lauroyl-CoA + FAD <=> 2-trans-Dodecenoyl-CoA + FADH2 (R03857, EC 1.3.99.-). Catalysed by acyl-CoA dehydrogenase: fadE.
10. 2-trans-Dodecenoyl-CoA <=> (S)-3-Hydroxydodecanoyl-CoA. (S)-3-Hydroxydodecanoyl-CoA <=> 2-trans-Dodecenoyl-CoA + H2O (R04170, EC 4.2.1.17). Catalysed by 3-hydroxyacyl-CoA dehydrogenase / enoyl-CoA hydratase / 3-hydroxybutyryl-CoA epimerase: fadJ.
11. (S)-3-Hydroxydodecanoyl-CoA <=> 3-Oxododecanoyl-CoA. (S)-3-Hydroxydodecanoyl-CoA + NAD+ <=> 3-Oxododecanoyl-CoA + NADH + H+ (R04741, EC 1.1.1.35). Catalysed by 3-hydroxyacyl-CoA dehydrogenase / enoyl-CoA hydratase / 3-hydroxybutyryl-CoA epimerase: fadJ; 3-hydroxyacyl-CoA dehydrogenase: fadN.
12. 3-Oxododecanoyl-CoA <=> Decanoyl-CoA + Acetyl-CoA. Decanoyl-CoA + Acetyl-CoA <=> CoA + 3-Oxododecanoyl-CoA (R04742, EC 2.3.1.16). Catalysed by acetyl-CoA acyltransferase: fadA.
13. Decanoyl-CoA => trans-Dec-2-enoyl-CoA. Decanoyl-CoA + FAD <=> trans-Dec-2-enoyl-CoA + FADH2 (R04754, EC 1.3.99.-). Catalysed by acyl-CoA dehydrogenase: fadE.
14. trans-Dec-2-enoyl-CoA <=> (S)-Hydroxydecanoyl-CoA. (S)-Hydroxydecanoyl-CoA <=> trans-Dec-2-enoyl-CoA + H2O (R04744, EC 4.2.1.17). Catalysed by 3-hydroxyacyl-CoA dehydrogenase / enoyl-CoA hydratase / 3-hydroxybutyryl-CoA epimerase: fadJ.
15. (S)-Hydroxydecanoyl-CoA <=> 3-Oxodecanoyl-CoA. (S)-Hydroxydecanoyl-CoA + NAD+ <=> 3-Oxodecanoyl-CoA + NADH + H+ (R04743, EC 1.1.1.35). Catalysed by 3-hydroxyacyl-CoA dehydrogenase: fadN.
16. 3-Oxodecanoyl-CoA <=> Octanoyl-CoA + Acetyl-CoA. Octanoyl-CoA + Acetyl-CoA <=> CoA + 3-Oxodecanoyl-CoA (R03778, EC 2.3.1.16). Catalysed by acetyl-CoA acyltransferase: fadA.
17. Octanoyl-CoA => trans-Oct-2-enoyl-CoA. Octanoyl-CoA + FAD <=> trans-Oct-2-enoyl-CoA + FADH2 (R03777, EC 1.3.99.-). Catalysed by acyl-CoA dehydrogenase: fadE.
18. trans-Oct-2-enoyl-CoA <=> (S)-3-Hydroxyoctanoyl-CoA. (S)-3-Hydroxyoctanoyl-CoA <=> trans-Oct-2-enoyl-CoA + H2O (R04746, EC 4.2.1.17). Catalysed by 3-hydroxyacyl-CoA dehydrogenase / enoyl-CoA hydratase / 3-hydroxybutyryl-CoA epimerase: fadJ.
19. (S)-3-Hydroxyoctanoyl-CoA <=> 3-Oxooctanoyl-CoA. (S)-3-Hydroxyoctanoyl-CoA + NAD+ <=> 3-Oxooctanoyl-CoA + NADH + H+ (R04745, EC 1.1.1.35). Catalysed by 3-hydroxyacyl-CoA dehydrogenase / enoyl-CoA hydratase / 3-hydroxybutyryl-CoA epimerase: fadJ; 3-hydroxyacyl-CoA dehydrogenase: fadN.
20. 3-Oxooctanoyl-CoA <=> Hexanoyl-CoA + Acetyl-CoA. Hexanoyl-CoA + Acetyl-CoA <=> CoA + 3-Oxooctanoyl-CoA (R04747, EC 2.3.1.16). Catalysed by acetyl-CoA acyltransferase: fadA.
21. Hexanoyl-CoA => trans-Hex-2-enoyl-CoA. Hexanoyl-CoA + FAD <=> trans-Hex-2-enoyl-CoA + FADH2 (R04751, EC 1.3.99.-). Catalysed by acyl-CoA dehydrogenase: fadE.
22. trans-Hex-2-enoyl-CoA <=> (S)-Hydroxyhexanoyl-CoA. (S)-Hydroxyhexanoyl-CoA <=> trans-Hex-2-enoyl-CoA + H2O (R04749, EC 4.2.1.17). Catalysed by 3-hydroxyacyl-CoA dehydrogenase / enoyl-CoA hydratase / 3-hydroxybutyryl-CoA epimerase: fadJ.
23. (S)-Hydroxyhexanoyl-CoA <=> 3-Oxohexanoyl-CoA. (S)-Hydroxyhexanoyl-CoA + NAD+ <=> 3-Oxohexanoyl-CoA + NADH + H+ (R04748, EC 1.1.1.35). Catalysed by 3-hydroxyacyl-CoA dehydrogenase / enoyl-CoA hydratase / 3-hydroxybutyryl-CoA epimerase: fadJ; 3-hydroxyacyl-CoA dehydrogenase: fadN.
24. 3-Oxohexanoyl-CoA <=> Butanoyl-CoA + Acetyl-CoA. Acetyl-CoA + Butanoyl-CoA <=> CoA + 3-Oxohexanoyl-CoA (R01177, EC 2.3.1.16, 2.3.1.9). Catalysed by acetyl-CoA C-acetyltransferase: fadI (LMG31886_02310), thlA (LMG31886_29760); acetyl-CoA acyltransferase: fadA.
25. Butanoyl-CoA <=> Crotonoyl-CoA. Butanoyl-CoA + FAD <=> FADH2 + Crotonoyl-CoA (R01175, EC 1.3.99.-). Catalysed by acyl-CoA dehydrogenase: fadE.
26. Crotonoyl-CoA <=> (S)-3-Hydroxybutanoyl-CoA. (S)-3-Hydroxybutanoyl-CoA <=> Crotonoyl-CoA + H2O (R03026, EC 4.2.1.17). Catalysed by 3-hydroxyacyl-CoA dehydrogenase / enoyl-CoA hydratase / 3-hydroxybutyryl-CoA epimerase: fadJ.
27. (S)-3-Hydroxybutanoyl-CoA <=> Acetoacetyl-CoA. (S)-3-Hydroxybutanoyl-CoA + NAD+ <=> Acetoacetyl-CoA + NADH + H+ (R01975, EC 1.1.1.35). Catalysed by 3-hydroxyacyl-CoA dehydrogenase / enoyl-CoA hydratase / 3-hydroxybutyryl-CoA epimerase: fadJ; 3-hydroxyacyl-CoA dehydrogenase: fadN.
28. Acetoacetyl-CoA <=> Acetyl-CoA. 2 Acetyl-CoA <=> CoA + Acetoacetyl-CoA (R00238, EC 2.3.1.16, 2.3.1.9). Catalysed by acetyl-CoA C-acetyltransferase: fadI, thlA; acetyl-CoA acyltransferase: fadA.

[Fatty acid biosynthesis, initiation (module M00082, complete in this genome)]
1. Acetyl-CoA => Malonyl-CoA. ATP + Acetyl-CoA + HCO3- <=> ADP + Orthophosphate + Malonyl-CoA (R00742, EC 6.4.1.2). Catalysed by acetyl-CoA carboxylase, biotin carboxylase subunit: accC (LMG31886_06010); acetyl-CoA carboxylase carboxyl transferase subunit alpha: accA (LMG31886_29070); acetyl-CoA carboxylase carboxyl transferase subunit beta: accD (LMG31886_16310); acetyl-CoA carboxylase biotin carboxyl carrier protein: accB (LMG31886_06030).
2. Malonyl-CoA => Malonyl-[acyl-carrier protein]. Malonyl-CoA + Acyl-carrier protein <=> CoA + Malonyl-[acyl-carrier protein] (R01626, EC 2.3.1.39). Catalysed by [acyl-carrier-protein] S-malonyltransferase: fabD_1 (LMG31886_06580), fabD_2 (LMG31886_32240).
3. From the substrate of step 1: Acetyl-CoA => Acetyl-[acyl-carrier protein]. Reaction R01624. No gene is listed for this step.
4. Acetyl-[acyl-carrier protein] + Malonyl-[acyl-carrier protein] => Acetoacetyl-[acp]. Reaction R04355 (fabB, LMG31886_42090, fabF), as in step 1 of module M00083.
- Alternative to steps 3-4: Acetyl-CoA + Malonyl-[acyl-carrier protein] => Acetoacetyl-[acp]. Acetyl-CoA + Malonyl-[acyl-carrier protein] <=> Acetoacetyl-[acp] + CoA + CO2 (R10707, EC 2.3.1.180). Catalysed by 3-oxoacyl-[acyl-carrier-protein] synthase III: fabH_1 (LMG31886_17170), fabH_2 (LMG31886_23520), fabH_3 (LMG31886_32260).

[Further reactions]
- Hexadecanoic acid => Palmitoyl-CoA. ATP + Hexadecanoic acid + CoA <=> AMP + Palmitoyl-CoA + Diphosphate (R01280, EC 6.2.1.3). Catalysed by long-chain-fatty-acid---CoA ligase: fadD (LMG31886_24290).
- Hexadecanoyl-[acp] => 3-Oxostearoyl-[acp]. Hexadecanoyl-[acp] + Malonyl-[acyl-carrier protein] <=> 3-Oxostearoyl-[acp] + Acyl-carrier protein + CO2 (R07762, EC 2.3.1.179, 2.3.1.41). Catalysed by 3-oxoacyl-[acyl-carrier-protein] synthase I: fabB, LMG31886_42090; 3-oxoacyl-[acyl-carrier-protein] synthase II: fabF.
- 3-Oxostearoyl-[acp] => (3R)-3-Hydroxyoctadecanoyl-[acyl-carrier protein]. 3-Oxostearoyl-[acp] + NADPH + H+ <=> (3R)-3-Hydroxyoctadecanoyl-[acyl-carrier protein] + NADP+ (R07763, EC 1.1.1.100). Catalysed by 3-oxoacyl-[acyl-carrier protein] reductase: fabG_2, fabG_5, fabG_7.
- (3R)-3-Hydroxyoctadecanoyl-[acyl-carrier protein] => (2E)-Octadecenoyl-[acp]. (3R)-3-Hydroxyoctadecanoyl-[acyl-carrier protein] <=> (2E)-Octadecenoyl-[acp] + H2O (R07764, EC 2.3.1.-, 4.2.1.-). Catalysed by 3-hydroxyacyl-[acyl-carrier-protein] dehydratase: fabZ.
- Links Stearoyl-CoA and Oleoyl-CoA. Stearoyl-CoA + 2 Ferrocytochrome b5 + Oxygen + 2 H+ <=> Oleoyl-CoA + 2 Ferricytochrome b5 + 2 H2O (R02222, EC 1.14.19.1). Catalysed by stearoyl-CoA desaturase (Delta-9 desaturase): LMG31886_02000, LMG31886_29370.
- Links Stearoyl-CoA and Oleoyl-CoA. Stearoyl-CoA + NADPH + H+ + Oxygen <=> Oleoyl-CoA + NADP+ + 2 H2O (R12048, EC 1.14.19.-). Catalysed by NADPH-dependent stearoyl-CoA 9-desaturase: desA3 (LMG31886_40710); stearoyl-CoA 9-desaturase NADPH oxidoreductase: LMG31886_40720.

[Modules complete in this genome]
- beta-Oxidation, acyl-CoA synthesis (M00086)
- Fatty acid biosynthesis, initiation (M00082)
- Fatty acid biosynthesis, elongation (M00083)
- beta-Oxidation (M00087)

[Related pathways]
- Citrate cycle (TCA cycle)
